Pathway: Metabolic pathways - Solanum tuberosum (potato) (part 14 of 14)
KEGG pathway sot01100
Organism: Solanum tuberosum (potato) (Eukaryotes > Plants > Eudicots > Nightshade family)
Derived from the reference map by orthology, which does not show that the pathway is active here.

[Further reactions]
* Links Long-chain acyl-CoA and CoA. Long-chain acyl-CoA + H2O <=> Long-chain fatty acid + CoA (R09450, EC 3.1.2.2). Catalysed by acyl-coenzyme A thioesterase 1/2/4: 102591392, 102592055, 107062250.
* Leukotriene C4 <=> Leukotriene D4. Leukotriene C4 + H2O <=> Leukotriene D4 + L-Glutamate (R09875, EC 3.4.19.14). Catalysed by gamma-glutamyltranspeptidase / glutathione hydrolase / leukotriene-C4 hydrolase: 102581214, 102597338.
* Linamarin <=> Acetone cyanohydrin. Linamarin + H2O <=> Acetone cyanohydrin + beta-D-Glucose (R10040, EC 3.2.1.21). Catalysed by beta-glucosidase: 102580126, 102585327, 102587220, 102593844, 102597190, 102602430, 102603190, 102606299; beta-glucosidase: 102583088, 102584844, 102586545, 102586879, 102587222, 102592848, 102593011, 102593436, 102599864, 102602599; beta-glucosidase: 102579818, 102582394, 102582742, 102584301, 102588353, 102588686, 102589015, 102591084, 102604517, 102605187.
* Very-long-chain (3R)-3-hydroxyacyl-CoA <=> Very-long-chain 3-oxoacyl-CoA. Very-long-chain (3R)-3-hydroxyacyl-CoA + NADP+ <=> Very-long-chain 3-oxoacyl-CoA + NADPH + H+ (R10826, EC 1.1.1.330). Catalysed by 17beta-estradiol 17-dehydrogenase / very-long-chain 3-oxoacyl-CoA reductase: 102588615, 102596383.
* Very-long-chain (3R)-3-hydroxyacyl-CoA <=> Very-long-chain trans-2,3-dehydroacyl-CoA. Very-long-chain (3R)-3-hydroxyacyl-CoA <=> Very-long-chain trans-2,3-dehydroacyl-CoA + H2O (R10827, EC 4.2.1.134). Catalysed by very-long-chain (3R)-3-hydroxyacyl-CoA dehydratase: 102586361, 102591777.
* 1-Phosphatidyl-1D-myo-inositol 3,5-bisphosphate <=> 1-Phosphatidyl-1D-myo-inositol 5-phosphate. 1-Phosphatidyl-1D-myo-inositol 3,5-bisphosphate + H2O <=> 1-Phosphatidyl-1D-myo-inositol 5-phosphate + Orthophosphate (R10928, EC 3.1.3.95). Catalysed by myotubularin-related protein 1/2: 102582140.
* (S)-2-Aminobutanoate <=> 2-Oxobutanoate. (S)-2-Aminobutanoate + 2-Oxoglutarate <=> 2-Oxobutanoate + L-Glutamate (R10991, EC 2.6.1.42). Catalysed by branched-chain amino acid aminotransferase: BCAT2, BCAT1, 102585781, 102591763, 102594516, 102602757, 102603093.
* (S)-2-Aminobutanoate <=> 2-Oxobutanoate. L-Alanine + 2-Oxobutanoate <=> Pyruvate + (S)-2-Aminobutanoate (R10992, EC 2.6.1.44). Catalysed by alanine-glyoxylate transaminase / (R)-3-amino-2-methylpropionate-pyruvate transaminase: 102582419, 102589300.
* (S)-2-Aminobutanoate <=> gamma-L-Glutamyl-L-2-aminobutyrate. ATP + L-Glutamate + (S)-2-Aminobutanoate <=> ADP + Orthophosphate + gamma-L-Glutamyl-L-2-aminobutyrate (R10993, EC 6.3.2.2). Catalysed by glutamate---cysteine ligase: 102600891.
* gamma-L-Glutamyl-L-2-aminobutyrate <=> Ophthalmate. ATP + gamma-L-Glutamyl-L-2-aminobutyrate + Glycine <=> ADP + Orthophosphate + Ophthalmate (R10994, EC 6.3.2.3). Catalysed by glutathione synthase: 102589405.
* 1-Phosphatidyl-1D-myo-inositol 3,5-bisphosphate <=> 1-Phosphatidyl-1D-myo-inositol 3-phosphate. 1-Phosphatidyl-1D-myo-inositol 3,5-bisphosphate + H2O <=> 1-Phosphatidyl-1D-myo-inositol 3-phosphate + Orthophosphate (R12124, EC 3.1.3.-). Catalysed by phosphatidylinositol 3,5-bisphosphate 5-phosphatase: 102585120, 102590842, 102591516, 102597424.
* (R)-3-(3,4-Dihydroxyphenyl)lactate <=> 3-(3,4-Dihydroxyphenyl)pyruvate. (R)-3-(3,4-Dihydroxyphenyl)lactate + NADP+ <=> 3-(3,4-Dihydroxyphenyl)pyruvate + NADPH + H+ (R12252, EC 1.1.1.237). Catalysed by hydroxyphenylpyruvate reductase: 102590277.
* Polyprenol <=> Dolichol. Dolichol + NADP+ <=> Polyprenol + NADPH + H+ (R12299, EC 1.3.1.94). Catalysed by 3-oxo-5-alpha-steroid 4-dehydrogenase 3 / polyprenol reductase: 102597141.
* Dolichol <=> Dolichyl phosphate. CTP + Dolichol <=> CDP + Dolichyl phosphate (R01018, EC 2.7.1.108). Catalysed by dolichol kinase: 102589990.
* Dolichal <=> ditrans,polycis-Polyprenal. Dolichal + NADP+ <=> ditrans,polycis-Polyprenal + NADPH + H+ (R13444, EC 1.3.1.94). Catalysed by 3-oxo-5-alpha-steroid 4-dehydrogenase 3 / polyprenol reductase: 102597141.
* C22972 <=> C22966 + Hexadecanoic acid. C22972 + H2O <=> C22966 + Hexadecanoic acid (R12687, EC 3.-.-.-). Catalysed by GPI inositol-deacylase: 102592716.
* C22966 <=> C22967. C22966 + H2O <=> C22967 + Unsaturated fatty acid (R13395, EC 3.1.1.-). Catalysed by post-GPI attachment to proteins factor 3: 102577513, 102585916, 102591144, 102601881.
* Daidzin <=> Daidzein. Daidzin + H2O <=> Daidzein + beta-D-Glucose (R13051, EC 3.2.1.21). Catalysed by beta-glucosidase: 102583088, 102584844, 102586545, 102586879, 102587222, 102592848, 102593011, 102593436, 102599864, 102602599; beta-glucosidase: 102579818, 102582394, 102582742, 102584301, 102588353, 102588686, 102589015, 102591084, 102604517, 102605187.
* 4-(1-Methyl-2-pyrrolidinyl)-3-oxobutanoate <=> Ecgonone. 4-(1-Methyl-2-pyrrolidinyl)-3-oxobutanoate + [Reduced NADPH---hemoprotein reductase] + Oxygen <=> Ecgonone + [Oxidized NADPH---hemoprotein reductase] + 2 H2O (R13546, EC 1.14.14.194). Catalysed by ecgonone synthase: 102595151.
* Acyl-[acyl-carrier protein] + Malonyl-[acyl-carrier protein] <=> 3-Oxoacyl-[acyl-carrier protein] + CO2 + Acyl-carrier protein (R02768, EC 2.3.1.179). Catalysed by 3-oxoacyl-[acyl-carrier-protein] synthase II: 102585413, 102590505, 102591472, 102602451, 102602484, 102605602, 102605843.

[Other genes on the map]
* FeS1 (102591978): cytochrome b-c1 complex subunit Rieske, mitochondrial-like [K00411; EC 7.1.1.8]
* cycl (102589911): cytochrome c1-1, heme protein, mitochondrial-like [K00413]
* 102598087: cytochrome c1-2, heme protein, mitochondrial-like [K00413]
* 102605393: cytochrome c1-2, heme protein, mitochondrial-like [K00413]
* 102599860: cytochrome b-c1 complex subunit 6-like [K00416]
* cr7 (102600408): cytochrome b-c1 complex subunit 6 [K00416]
* cr14 (102598697): cytochrome b-c1 complex subunit 7-like [K00417]
* 102599224: cytochrome b-c1 complex subunit 9 [K00419]
* 102578873: plasma membrane ATPase 1 [K01535; EC 7.1.2.1]
* PHA2 (102582044): plasma membrane ATPase 4-like [K01535; EC 7.1.2.1]
* 102586497: ATPase 8, plasma membrane-type-like [K01535; EC 7.1.2.1]
* PHA1 (102592032): plasma membrane ATPase 1-like [K01535; EC 7.1.2.1]
* 102600298: plasma membrane ATPase 1-like [K01535; EC 7.1.2.1]
* 102601115: ATPase 8, plasma membrane-type-like [K01535; EC 7.1.2.1]
* 102601455: ATPase 8, plasma membrane-type-like [K01535; EC 7.1.2.1]
* 102603570: plasma membrane ATPase 4 [K01535; EC 7.1.2.1]
* atpI (4099857): ATPase IV subunit [K02108]
* 102584644: ATP synthase subunit b', chloroplastic-like [K02109]
* 102584964: ATP synthase subunit b', chloroplastic-like [K02109]
* atpF (4099855): ATPase subunit I [K02109]
* atpH (4099856): ATPase III subunit [K02110]
* atpA (4099854): ATP synthase CF1 alpha subunit [K02111; EC 7.1.2.2, 7.2.2.1]
* 102577864: ATP synthase subunit beta, chloroplastic [K02112; EC 7.1.2.2, 7.2.2.1]
* atpB (4099984): ATP synthase CF1 beta subunit [K02112; EC 7.1.2.2, 7.2.2.1]
* 102591175: ATP synthase delta chain, chloroplastic [K02113]
* 102598933: ATP synthase subunit delta, chloroplastic [K02113]
* atpE (4099983): ATP synthase epsilon chain [K02114]
* 102596547: ATP synthase gamma chain, chloroplastic [K02115]
* 102603946: ATP synthase gamma chain, chloroplastic-like [K02115]
* 102584460: ATP synthase subunit beta, mitochondrial [K02133; EC 7.1.2.2]
* 102599894: ATP synthase subunit beta, mitochondrial-like [K02133; EC 7.1.2.2]
* 102603549: ATP synthase subunit beta, mitochondrial [K02133; EC 7.1.2.2]
* 102585919: ATP synthase subunit delta', mitochondrial [K02134]
* 102587320: ATP synthase subunit delta', mitochondrial-like [K02134]
* 102594486: ATP synthase subunit delta', mitochondrial-like [K02134]
* 102578499: ATP synthase subunit epsilon, mitochondrial-like [K02135]
* 102590160: ATP synthase subunit epsilon, mitochondrial [K02135]
* 102577433: ATP synthase subunit gamma, mitochondrial [K02136]
* 102592995: ATP synthase subunit O, mitochondrial [K02137]
* 102602016: ATP synthase subunit d, mitochondrial [K02138]
* 102603904: ATP synthase subunit d, mitochondrial-like [K02138]
* 102583757: uncharacterized LOC102583757 [K02140]
* 102598959: uncharacterized LOC102598959 [K02140]
* 102606336: uncharacterized LOC102606336 [K02140]
* 102598844: V-type proton ATPase subunit H-like [K02144]
* 102601902: V-type proton ATPase subunit H-like [K02144]
* 102582778: V-type proton ATPase catalytic subunit A-like [K02145; EC 7.1.2.2]
* 102591413: V-type proton ATPase catalytic subunit A [K02145; EC 7.1.2.2]
* 102595807: V-type proton ATPase subunit d2 [K02146]
* 102589496: V-type proton ATPase subunit B2-like [K02147]
* 102593980: V-type proton ATPase subunit B2 [K02147]
* 102595740: V-type proton ATPase subunit C [K02148]
* 102592386: V-type proton ATPase subunit D [K02149]
* 102587442: V-type proton ATPase subunit E-like [K02150]
* 102589135: V-type proton ATPase subunit E-like [K02150]
* 102600657: V-type proton ATPase subunit E-like [K02150]
* 102603935: V-type proton ATPase subunit F [K02151]
* 102588223: V-type proton ATPase subunit G 2 [K02152]
* 102589825: V-type proton ATPase subunit G 1-like [K02152]
* 102590645: V-type proton ATPase subunit G 1-like [K02152]
* 102586455: V-type proton ATPase subunit e1 [K02153]
* 102598805: V-type proton ATPase subunit e1-like [K02153]
* 102599924: V-type proton ATPase subunit e1-like [K02153]
* 102585214: V-type proton ATPase subunit a3 [K02154]
* 102602933: V-type proton ATPase subunit a1 [K02154]
* 102604946: V-type proton ATPase subunit a1-like [K02154]
* 102606458: V-type proton ATPase subunit a2-like [K02154]
* 102577882: vacuolar proton ATPase proteolipid subunit-like protein [K02155]
* 102580561: V-type proton ATPase subunit c2 [K02155]
* 102585887: V-type proton ATPase subunit c2 [K02155]
* 102592105: V-type proton ATPase 16 kDa proteolipid subunit [K02155]
* 102592440: V-type proton ATPase 16 kDa proteolipid subunit [K02155]
* 102601153: cytochrome c oxidase assembly protein COX11, mitochondrial [K02258]
* 102597281: cytochrome c oxidase copper chaperone 2 [K02260]
* 107063149: cytochrome c oxidase subunit 2-like [K02261]
* 102590555: cytochrome c oxidase subunit 5b-1, mitochondrial-like [K02265]
* 102606298: putative cytochrome c oxidase subunit 5b-like [K02265]
* 102583008: cytochrome c oxidase subunit 6a, mitochondrial [K02266]
* 102600746: cytochrome c oxidase subunit 6a, mitochondrial-like [K02266]
* 102602264: cytochrome c oxidase subunit 6a, mitochondrial-like [K02266]
* 102580548: putative cytochrome c oxidase subunit 6b-like [K02267]
* 102584243: cytochrome c oxidase subunit 6b-1-like [K02267]
* 102589509: cytochrome c oxidase subunit 6b-2 [K02267]
* 102594500: cytochrome c oxidase subunit 6b-1-like [K02267]
* petA (4099990): apocytochrome f precursor [K02634]
* petB (4099874): cytochrome b6 [K02635]
* 107063147: cytochrome b6-f complex subunit 4-like [K02637]
* petD (4099875): cytochrome b6/f complex subunit 4 [K02637]
* 102583807: plastocyanin, chloroplastic [K02638]
* 102579702: ferredoxin, root R-B2-like [K02639]
* 102581844: ferredoxin, root R-B2-like [K02639]
* 102590683: ferredoxin-1 [K02639]
* 102594244: ferredoxin-2 [K02639]
* 102598947: ferredoxin-like [K02639]
* 102599819: ferredoxin-like [K02639]
* 102599873: ferredoxin, root R-B2-like [K02639]
* fed1 (102600409): ferredoxin-1, chloroplastic [K02639]
* 102605264: ferredoxin, root R-B1 [K02639]
* petG (4099863): cytochrome B6-F complex subunit 5 [K02640]
* 102579187: ferredoxin--NADP reductase, root-type isozyme, chloroplastic [K02641; EC 1.18.1.2]
* 102579393: ferredoxin--NADP reductase, root-type isozyme, chloroplastic-like [K02641; EC 1.18.1.2]
* 102583485: ferredoxin--NADP reductase, leaf-type isozyme, chloroplastic-like [K02641; EC 1.18.1.2]
* 102591399: ferredoxin--NADP reductase, leaf-type isozyme, chloroplastic [K02641; EC 1.18.1.2]
* psaD (102601295): photosystem I reaction center subunit II, chloroplastic [K02692]
* 102579876: photosystem I reaction center subunit IV A, chloroplastic [K02693]
* 102582873: photosystem I reaction center subunit IV B, chloroplastic [K02693]
* 102585281: photosystem I reaction center subunit III, chloroplastic-like [K02694]
* 102585620: photosystem I reaction center subunit III, chloroplastic-like [K02694]
* 102578347: photosystem I reaction center subunit VI-2, chloroplastic [K02695]
* 102590963: photosystem I reaction center subunit VI, chloroplastic-like [K02695]
* 102592282: photosystem I reaction center subunit VI-2, chloroplastic-like [K02695]
* psaI (4099987): photosystem I subunit VIII [K02696]
* psaJ (4099866): photosystem I subunit IX [K02697]
* 102602341: photosystem I reaction center subunit psaK, chloroplastic [K02698]
* 102592564: photosystem I reaction center subunit XI, chloroplastic [K02699]
* 102592900: photosystem I reaction center subunit XI, chloroplastic-like [K02699]
* 102602832: photosystem I reaction center subunit XI, chloroplastic [K02699]
* 102603293: photosystem I reaction center subunit N, chloroplastic [K02701]
* psbB (4099870): photosystem II P680 chlorophyll A apoprotein [K02704]
* psbC (4099962): PSII 43 kDa protein [K02705]
* psbE (4099861): cytochrome b559 alpha subunit [K02707]
* psbF (4099993): photosystem II reaction center subunit VI [K02708]
* psbH (4099873): photosystem II reaction center protein H [K02709]
* psbI (4099953): photosystem II protein I [K02710]
* psbJ (4099991): photosystem II reaction center subunit X [K02711]
* psbK (4099952): PSII K protein [K02712]
* psbL (4099992): PSII reaction center subunit XII [K02713]
* psbM (4099956): photosystem II protein M [K02714]
* MSP (102577458): oxygen-evolving enhancer protein 1, chloroplastic [K02716]
* MSP-II (102577592): oxygen-evolving enhancer protein 1, chloroplastic-like [K02716]
* 102579555: oxygen-evolving enhancer protein 2, chloroplastic-like [K02717]
* 102585358: psbP-like protein 1, chloroplastic [K02717]
* OEE2 (102603839): oxygen-evolving enhancer protein 2, chloroplastic-like [K02717]
* psbT (4099871): photosystem II protein T [K02718]
* 102581428: photosystem II reaction center W protein, chloroplastic [K02721]
* 102590010: photosystem II reaction center W protein, chloroplastic-like [K02721]
* 102603823: photosystem II core complex proteins psbY, chloroplastic [K02723]
* psbZ (4099964): photosystem II reaction center Z protein [K02724]
* PSBR (102586254): photosystem II 10 kDa polypeptide, chloroplastic-like [K03541]
* 102604273: photosystem II 10 kDa polypeptide, chloroplastic-like [K03541]
* 102593103: photosystem II 22 kDa protein, chloroplastic [K03542]
* 102588605: V-type proton ATPase subunit c''1-like [K03661]
* 102599377: V-type proton ATPase subunit c''1 [K03661]
* 102603885: V-type proton ATPase subunit c''1-like [K03661]
* petN (4099860): cytochrome b6/f complex subunit N [K03689]
* 102582385: internal alternative NAD(P)H-ubiquinone oxidoreductase A1, mitochondrial-like [K03885; EC 1.6.5.9]
* 102582554: external alternative NAD(P)H-ubiquinone oxidoreductase B1, mitochondrial-like [K03885; EC 1.6.5.9]
* 102582903: external alternative NAD(P)H-ubiquinone oxidoreductase B3, mitochondrial-like [K03885; EC 1.6.5.9]
* ndb1 (102591773): external alternative NAD(P)H-ubiquinone oxidoreductase B1, mitochondrial-like [K03885; EC 1.6.5.9]
* 102595528: external alternative NAD(P)H-ubiquinone oxidoreductase B2, mitochondrial [K03885; EC 1.6.5.9]
* NDA1 (102598594): internal alternative NAD(P)H-ubiquinone oxidoreductase A1, mitochondrial-like [K03885; EC 1.6.5.9]
* 102590838: NADH dehydrogenase [ubiquinone] iron-sulfur protein 4, mitochondrial [K03937]
* 102580631: NADH dehydrogenase [ubiquinone] iron-sulfur protein 5-B-like [K03938]
* 102580391: NADH dehydrogenase [ubiquinone] iron-sulfur protein 6, mitochondrial [K03939]
* 102590063: NADH dehydrogenase [ubiquinone] 1 alpha subcomplex subunit 1 [K03945]
* 102582160: NADH dehydrogenase [ubiquinone] 1 alpha subcomplex subunit 2-like [K03946]
* 102589455: NADH dehydrogenase [ubiquinone] 1 alpha subcomplex subunit 2-like [K03946]
* 102579808: probable NADH dehydrogenase [ubiquinone] 1 alpha subcomplex subunit 5, mitochondrial [K03949]
* 102599771: probable NADH dehydrogenase [ubiquinone] 1 alpha subcomplex subunit 5, mitochondrial [K03949]
* 102587609: NADH dehydrogenase [ubiquinone] 1 alpha subcomplex subunit 6-like [K03950]
* 102604331: NADH dehydrogenase [ubiquinone] 1 alpha subcomplex subunit 8-B-like [K03952]
* 102587313: NADH dehydrogenase [ubiquinone] 1 alpha subcomplex subunit 9, mitochondrial [K03953]
* 102580333: acyl carrier protein 2, mitochondrial-like [K03955]
* 102580953: acyl carrier protein 2, mitochondrial-like [K03955]
* 102585513: acyl carrier protein 1, mitochondrial [K03955]
* 102587604: acyl carrier protein 2, mitochondrial-like [K03955]
* 102598187: acyl carrier protein 3, mitochondrial [K03955]
* 102592146: NADH dehydrogenase [ubiquinone] 1 beta subcomplex subunit 7 [K03963]
* 102600377: NADH dehydrogenase [ubiquinone] 1 beta subcomplex subunit 10-A-like [K03966]
* 102591704: glycosylphosphatidylinositol anchor attachment 1 protein [K05289]
* 102595157: putative GPI-anchor transamidase [K05290]
* 102592961: GPI transamidase component PIG-S [K05291]
* 102593657: GPI transamidase component PIG-T [K05292]
* 102580226: phosphatidylinositol glycan anchor biosynthesis class U protein [K05293]
* 102582196: cytochrome c [K08738]
* 102585064: cytochrome c [K08738]
* 102579009: photosynthetic NDH subunit of lumenal location 2, chloroplastic [K08901]
* 102584293: photosynthetic NDH subunit of lumenal location 3, chloroplastic [K08901]
* 102602034: oxygen-evolving enhancer protein 3-2, chloroplastic [K08901]
* 102601299: photosystem II repair protein PSB27-H1, chloroplastic [K08902]
* 102586634: photosystem II reaction center Psb28 protein [K08903]
* 102593231: photosystem I reaction center subunit V, chloroplastic [K08905]
* 107060200: photosystem I reaction center subunit V, chloroplastic-like [K08905]
* 102601345: cytochrome c6, chloroplastic [K08906]
* 102586581: chlorophyll a-b binding protein 6A, chloroplastic [K08907]
* 102587257: chlorophyll a-b binding protein 6A, chloroplastic-like [K08907]
* 102580711: chlorophyll a-b binding protein, chloroplastic [K08908]
* 102594790: chlorophyll a-b binding protein 7, chloroplastic [K08908]
* 102589781: chlorophyll a-b binding protein 8, chloroplastic-like [K08909]
* Lhca3 (102601093): chlorophyll a-b binding protein 8, chloroplastic [K08909]
* 102583646: chlorophyll a-b binding protein 4, chloroplastic-like [K08910]
* cab1 (102596966): chlorophyll a-b binding protein 4, chloroplastic-like [K08910]
* 102590384: chlorophyll a-b binding protein P4, chloroplastic [K08911]
* 102578242: chlorophyll a-b binding protein 3C, chloroplastic-like [K08912]
* 102586241: chlorophyll a-b binding protein 40, chloroplastic [K08912]
* 102589532: chlorophyll a-b binding protein 1C, chloroplastic-like [K08912]
* 102589865: chlorophyll a-b binding protein 1B, chloroplastic-like [K08912]
* Lhcb1-2 (102593779): chlorophyll a-b binding protein 1C, chloroplastic [K08912]
* 102594096: chlorophyll a-b binding protein 1C, chloroplastic [K08912]
* Lhcb1-6 (102594652): chlorophyll a-b binding protein 1C, chloroplastic-like [K08912]
* 102596765: chlorophyll a-b binding protein 1B, chloroplastic-like [K08912]
* 102597090: chlorophyll a-b binding protein 1C, chloroplastic-like [K08912]
* 102598575: chlorophyll a-b binding protein 3C, chloroplastic-like [K08912]
* 102603980: chlorophyll a-b binding protein 3C, chloroplastic-like [K08912]
* 102604320: chlorophyll a-b binding protein 3C, chloroplastic-like [K08912]
* 102604990: chlorophyll a-b binding protein 3C, chloroplastic-like [K08912]
* 102605549: chlorophyll a-b binding protein 3C, chloroplastic [K08912]
* 102605888: chlorophyll a-b binding protein 3C, chloroplastic-like [K08912]
* 107058602: chlorophyll a-b binding protein 1B, chloroplastic-like [K08912]
* 102594074: chlorophyll a-b binding protein 4, chloroplastic [K08913]
* 102606321: chlorophyll a-b binding protein 5, chloroplastic [K08913]
* 102584787: chlorophyll a-b binding protein 13, chloroplastic [K08914]
* 102586284: chlorophyll a-b binding protein 13, chloroplastic [K08914]
* 102583949: chlorophyll a-b binding protein CP29.1, chloroplastic-like [K08915]
* 102584316: chlorophyll a-b binding protein CP26, chloroplastic [K08916]
* 102586172: chlorophyll a-b binding protein CP24 10B, chloroplastic [K08917]
* 102586836: chlorophyll a-b binding protein CP24 10A, chloroplastic [K08917]
* 102579196: delta(12) oleic acid desaturase FAD2-like [K10256; EC 1.14.19.6, 1.14.19.22]
* 102579518: delta(12) oleic acid desaturase FAD2-like [K10256; EC 1.14.19.6, 1.14.19.22]
* 102579844: delta(12) oleic acid desaturase FAD2-like [K10256; EC 1.14.19.6, 1.14.19.22]
* 102580407: delta(12) oleic acid desaturase FAD2-like [K10256; EC 1.14.19.6, 1.14.19.22]
* 102581806: delta(12) oleic acid desaturase FAD2-like [K10256; EC 1.14.19.6, 1.14.19.22]
* 102584924: delta(12)-acyl-lipid-desaturase-like [K10256; EC 1.14.19.6, 1.14.19.22]
* 102585247: delta(12) oleic acid desaturase FAD2-like [K10256; EC 1.14.19.6, 1.14.19.22]
* 102593159: delta(12)-acyl-lipid-desaturase-like [K10256; EC 1.14.19.6, 1.14.19.22]
* 102596973: delta(12) oleic acid desaturase FAD2-like [K10256; EC 1.14.19.6, 1.14.19.22]
* 102597622: delta(12) oleic acid desaturase FAD2-like [K10256; EC 1.14.19.6, 1.14.19.22]
* 102597941: delta(12) oleic acid desaturase FAD2-like [K10256; EC 1.14.19.6, 1.14.19.22]
* 102598049: delta(12) oleic acid desaturase FAD2-like [K10256; EC 1.14.19.6, 1.14.19.22]
* 102598267: delta(12) oleic acid desaturase FAD2-like [K10256; EC 1.14.19.6, 1.14.19.22]
* 102598608: delta(12) oleic acid desaturase FAD2-like [K10256; EC 1.14.19.6, 1.14.19.22]
* 102600240: delta(12) oleic acid desaturase FAD2-like [K10256; EC 1.14.19.6, 1.14.19.22]
* 102605402: probable NADH dehydrogenase [ubiquinone] 1 alpha subcomplex subunit 12 [K11352]
* 102590363: NADH dehydrogenase [ubiquinone] 1 alpha subcomplex subunit 13-B [K11353]
* 102590605: chlorophyll a-b binding protein of LHCII type 1 [K14172]
* 102602224: photosystem I subunit O [K14332]
* 102590542: alpha-(1,4)-fucosyltransferase [K14412; EC 2.4.1.65]
* 102601182: beta-1,3-galactosyltransferase 15 [K14413; EC 2.4.1.-]
* 102591454: probable isoprenylcysteine alpha-carbonyl methylesterase ICMEL1 [K15889; EC 3.1.1.-]
* 102602467: isoprenylcysteine alpha-carbonyl methylesterase ICME-like [K15889; EC 3.1.1.-]
* 102586308: putative membrane-bound O-acyltransferase C24H6.01c [K25162]

[Modules complete in this genome]
* Tocopherol/tocotorienol biosynthesis, homogentisate + phytyl/geranylgeranyl-PP => tocopherol/tocotorienol (M00112)
* Jasmonic acid biosynthesis (M00113)
* Valine/isoleucine biosynthesis, pyruvate => valine / 2-oxobutanoate => isoleucine (M00019)
* Serine biosynthesis, glycerate-3P => serine (M00020)
* Cysteine biosynthesis, serine => cysteine (M00021)
* Shikimate pathway, phosphoenolpyruvate + erythrose-4P => chorismate (M00022)
* Tryptophan biosynthesis, chorismate => tryptophan (M00023)
* GABA (gamma-Aminobutyrate) shunt (M00027)
* Riboflavin biosynthesis, plants and bacteria, GTP => riboflavin/FMN/FAD (M00125)
* Tetrahydrofolate biosynthesis, GTP => THF (M00126)
* Ethylene biosynthesis, methionine => ethylene (M00368)
* C10-C20 isoprenoid biosynthesis, bacteria (M00364)
* C10-C20 isoprenoid biosynthesis, plants (M00366)
* Histidine biosynthesis, PRPP => histidine (M00026)
* Ornithine biosynthesis, glutamate => ornithine (M00028)
* Pyrimidine degradation, uracil => beta-alanine, thymine => 3-aminoisobutanoate (M00046)
* De novo purine biosynthesis, PRPP + glutamine => IMP (M00048)
* Adenine ribonucleotide biosynthesis, IMP => ADP,ATP (M00049)
* Guanine ribonucleotide biosynthesis, IMP => GDP,GTP (M00050)
* Pyrimidine ribonucleotide biosynthesis, UMP => UDP/UTP,CDP/CTP (M00052)
* Inositol phosphate metabolism, Ins(1,3,4)P3 => phytate (M00132)
* Polyamine biosynthesis, arginine => ornithine => putrescine (M00134)
* Deoxyribonucleotide biosynthesis, ADP/GDP/CDP/UDP => dATP/dGTP/dCTP/dUTP (M00053)
* Methionine salvage pathway (M00034)
* Leucine degradation, leucine => acetoacetate + acetyl-CoA (M00036)
* Tyrosine biosynthesis, chorismate => arogenate => tyrosine (M00040)
* beta-Oxidation, acyl-CoA synthesis (M00086)
* Flavanone biosynthesis, phenylalanine => naringenin (M00137)
* Flavonoid biosynthesis, naringenin => pelargonidin (M00138)
* N-glycan precursor biosynthesis (M00055)
* Monolignol biosynthesis, phenylalanine/tyrosine => monolignol (M00039)
* Tyrosine degradation, tyrosine => homogentisate (M00044)
* Castasterone biosynthesis, plants, campesterol => castasterone (M00371)
* NAD(P)H:quinone oxidoreductase, chloroplasts and cyanobacteria (M00145)
* Citrate cycle, first carbon oxidation, oxaloacetate => 2-oxoglutarate (M00010)
* Glyoxylate cycle (M00012)
* Glycolysis, core module involving three-carbon compounds (M00002)
* Gluconeogenesis, oxaloacetate => fructose-6P (M00003)
* Pentose phosphate pathway (Pentose phosphate cycle) (M00004)
* PRPP biosynthesis, ribose-5P => PRPP (M00005)
* Pentose phosphate pathway, oxidative phase, glucose-6P => ribulose-5P (M00006)
* Glycolysis (Embden-Meyerhof pathway), glucose => pyruvate (M00001)
* Abscisic acid biosynthesis, plants, 9'-cis-neoxanthin/9-cis-violaxanthin => abscisic acid (M00372)
* Ascorbate biosynthesis, plants, fructose-6P => ascorbate (M00114)
* NAD biosynthesis, aspartate => quinolinate => NAD (M00115)
* Glutathione biosynthesis, glutamate => glutathione (M00118)
* Fatty acid elongation in endoplasmic reticulum (M00415)
* Pentose phosphate pathway, non-oxidative phase, fructose-6P => ribose-5P (M00007)
* Proline biosynthesis, glutamate => proline (M00015)
* Methionine biosynthesis, aspartate => homoserine => methionine (M00017)
* Threonine biosynthesis, aspartate => homoserine => threonine (M00018)
* Coenzyme A biosynthesis, pantothenate => CoA (M00120)
* Heme biosynthesis, plants and bacteria, glutamate => heme (M00121)
* Biotin biosynthesis, pimeloyl-ACP/CoA => biotin (M00123)
* C5 isoprenoid biosynthesis, mevalonate pathway (M00095)
* C5 isoprenoid biosynthesis, non-mevalonate pathway (M00096)
* Lycopene biosynthesis, geranylgeranyl-PP => lycopene (M00097)
* Acylglycerol degradation (M00098)
* Sphingosine biosynthesis (M00099)
* C4-dicarboxylic acid cycle, phosphoenolpyruvate carboxykinase type (M00170)
* C4-dicarboxylic acid cycle, NAD - malic enzyme type (M00171)
* C4-dicarboxylic acid cycle, NADP - malic enzyme type (M00172)
* UDP-Glc biosynthesis, Glc => UDP-Glc (M00549)
* Betaine biosynthesis, choline => betaine (M00555)
* Glycine cleavage system (M00621)
* Assimilatory nitrate reduction, nitrate => ammonia (M00531)
* Photorespiration (M00532)
* N-glycosylation by oligosaccharyltransferase (M00072)
* N-glycan precursor trimming (M00073)
* Isoleucine biosynthesis, threonine => 2-oxobutanoate => isoleucine (M00570)
* F-type ATPase, prokaryotes and chloroplasts (M00157)
* Leucine biosynthesis, 2-oxoisovalerate => 2-oxoisocaproate (M00432)
* Pectin degradation (M00081)
* Fatty acid biosynthesis, initiation (M00082)
* Fatty acid biosynthesis, elongation (M00083)
* Photosystem II (M00161)
* CAM (Crassulacean acid metabolism), dark (M00168)
* Pyruvate oxidation, pyruvate => acetyl-CoA (M00307)
* beta-Oxidation (M00087)
* Triacylglycerol biosynthesis (M00089)
* Phosphatidylethanolamine (PE) biosynthesis, ethanolamine => PE (M00092)
* Ceramide biosynthesis (M00094)
* Photosystem I (M00163)
* Reductive pentose phosphate cycle (Calvin cycle) (M00165)
* CAM (Crassulacean acid metabolism), light (M00169)
* Arginine biosynthesis, ornithine => arginine (M00844)
* Glycogen biosynthesis, glucose-1P => glycogen/starch (M00854)
* Lipoic acid biosynthesis, plants and bacteria, octanoyl-ACP => dihydrolipoyl-E2/H (M00881)
* Lipoic acid biosynthesis, eukaryotes, octanoyl-ACP => dihydrolipoyl-H (M00882)
* Molybdenum cofactor biosynthesis, GTP => molybdenum cofactor (M00880)
* UDP-GlcNAc biosynthesis, eukaryotes, Fru-6P => UDP-GlcNAc (M00892)
* Phenylalanine biosynthesis, chorismate => arogenate => phenylalanine (M00910)
* Pyrimidine deoxyribonucleotide biosynthesis, UDP => dTTP (M00938)
* Gibberellin A12 biosynthesis, plants, GAPP => GA12 (M00927)
* Proline degradation, proline => glutamate (M00970)
* Proline metabolism (M00972)
* Phytosterol biosynthesis, squalene 2,3-epoxide => campesterol/sitosterol (M00917)
* Phylloquinone biosynthesis, chorismate (+ phytyl-PP) => phylloquinol (M00932)
* Plastoquinone biosynthesis, homogentisate + solanesyl-PP => plastoquinol (M00933)
* Pyridoxal phosphate biosynthesis, R5P + glyceraldehyde-3P + glutamine => pyridoxal-P (M00916)
* Thiamine biosynthesis, plants, AIR (+ NAD+) => TMP/thiamine/TPP (M00897)
* Thiamine salvage pathway, HMP/HET => TMP (M00899)
* Melatonin biosynthesis, plants, tryptophan => serotonin => melatonin (M00936)
* Gibberellin A4/A1 biosynthesis, plants, GA12/GA53 => GA4/GA1 (M00928)
* UDP-L-Ara biosynthesis, L-Ala => UDP-L-Ala (M00998)
* GDP-L-Fuc biosynthesis, GDP-Man => GDP-L-Fuc (M01016)
* UDP-Xyl/L-Ara biosynthesis, UDP-Glc => UDP-Xyl => UDP-L-Ala (M00997)
* Lutein biosynthesis, plants, lycopene => lutein (M01040)
* UDP-GlcA/GalA biosynthesis, UDP-Glc => UDP-GlcA => UDP-GalA (M00999)
* Sulfoquinovosyldiacylglycerol (SQDG) biosynthesis, glucose-1P => SQDG (M01048)
* UDP-L-Rha biosynthesis, UDP-Glc => UDP-L-Rha (M01021)
* UDP-GlcA biosynthesis, myo-inositol => GlcA => UDP-GlcA (M00994)
* Xanthophyll cycle (M01046)
* UDP-GlcNAc biosynthesis, GlcNAc => UDP-GlcNAc (M01003)
* GDP-Man biosynthesis, Man => GDP-Man (M01015)
* Assimilatory sulfate reduction, plants, sulfate => H2S (M00987)
* Zeaxanthin biosynthesis, lycopene => beta-carotene => zeaxanthin (M01045)
* GDP-L-Fuc biosynthesis, L-Fuc => GDP-L-Fuc (M01001)
* GDP-Man biosynthesis, Fru-6P => GDP-Man (M01000)

[Related pathways]
* Glycolysis / Gluconeogenesis; Citrate cycle (TCA cycle); Pentose phosphate pathway; Pentose and glucuronate interconversions; Fructose and mannose metabolism; Galactose metabolism; Ascorbate and aldarate metabolism; Fatty acid biosynthesis; Fatty acid elongation; Fatty acid degradation; Cutin, suberine and wax biosynthesis; Steroid biosynthesis; Ubiquinone and other terpenoid-quinone biosynthesis; Oxidative phosphorylation; Photosynthesis; Photosynthesis - antenna proteins; Arginine biosynthesis; Purine metabolism; Caffeine metabolism; Pyrimidine metabolism; Alanine, aspartate and glutamate metabolism; Glycine, serine and threonine metabolism; Monobactam biosynthesis; Cysteine and methionine metabolism; Valine, leucine and isoleucine degradation; Valine, leucine and isoleucine biosynthesis; Lysine biosynthesis; Lysine degradation; Arginine and proline metabolism; Histidine metabolism; Tyrosine metabolism; Phenylalanine metabolism; Tryptophan metabolism; Phenylalanine, tyrosine and tryptophan biosynthesis; beta-Alanine metabolism; Taurine and hypotaurine metabolism; Phosphonate and phosphinate metabolism; Selenocompound metabolism; Cyanoamino acid metabolism; D-Amino acid metabolism; Glutathione metabolism; Starch and sucrose metabolism; N-Glycan biosynthesis; Other glycan degradation; Various types of N-glycan biosynthesis; Other types of O-glycan biosynthesis; Amino sugar and nucleotide sugar metabolism; Glycosaminoglycan degradation; Exopolysaccharide biosynthesis; Glycerolipid metabolism; Inositol phosphate metabolism; Glycosylphosphatidylinositol (GPI)-anchor biosynthesis; Glycerophospholipid metabolism; Ether lipid metabolism; Arachidonic acid metabolism; Linoleic acid metabolism; alpha-Linolenic acid metabolism; Sphingolipid metabolism; Glycosphingolipid biosynthesis - lacto and neolacto series; Glycosphingolipid biosynthesis - globo and isoglobo series; Glycosphingolipid biosynthesis - ganglio series; Pyruvate metabolism; Glyoxylate and dicarboxylate metabolism; Propanoate metabolism; Butanoate metabolism; C5-Branched dibasic acid metabolism; One carbon pool by folate; Carbon fixation by Calvin cycle; Thiamine metabolism; Riboflavin metabolism; Vitamin B6 metabolism; Nicotinate and nicotinamide metabolism; Pantothenate and CoA biosynthesis; Biotin metabolism; Lipoic acid metabolism; Folate biosynthesis; Porphyrin metabolism; Terpenoid backbone biosynthesis; Monoterpenoid biosynthesis; Diterpenoid biosynthesis; Brassinosteroid biosynthesis; Carotenoid biosynthesis; Zeatin biosynthesis; Sesquiterpenoid and triterpenoid biosynthesis; Nitrogen metabolism; Sulfur metabolism; Phenylpropanoid biosynthesis; Flavonoid biosynthesis; Anthocyanin biosynthesis; Isoflavonoid biosynthesis; Flavone and flavonol biosynthesis; Isoquinoline alkaloid biosynthesis; Tropane, piperidine and pyridine alkaloid biosynthesis; Betalain biosynthesis; Glucosinolate biosynthesis; Biosynthesis of various alkaloids; Biosynthesis of various plant secondary metabolites; Biosynthesis of unsaturated fatty acids
